Pyruvate metabolism in Bacillus atrophaeus SRCM101359
Subsystem of EMBL GEMs Bacillus atrophaeus SRCM101359, a genome-scale metabolic model of Bacillus atrophaeus SRCM101359. It holds 8 reactions and 5 genes.
The model file names no subsystems; reactions are grouped by the subsystem or pathway that their identifiers have in BiGG, VMH, KEGG or MetaCyc, so a group may be only a fragment of its pathway.

- Acetate + ATP <=> Acetyl phosphate + ADP in the cytosol. Acetate kinase (EC 2.7.2.15), encoded by AAHT65_RS00305.
- Acetyl-CoA + Phosphate <=> Acetyl phosphate + Coenzyme A in the cytosol. Phosphotransacetylase (EC 2.3.1.8), encoded by pta.
- Acetate + ATP + Coenzyme A => Acetyl-CoA + AMP + Diphosphate in the cytosol. Acetyl-CoA synthetase (EC 6.2.1.1), encoded by WP_088117759.1.
- L-Lactate <=> D-Lactate in the cytosol. Lactate racemase (EC 5.1.2.1), no gene assigned.
- Reduced glutathione + D-Lactaldehyde + Nicotinamide adenine dinucleotide <=> H+ + (R)-S-Lactoylglutathione + Nicotinamide adenine dinucleotide - reduced in the cytosol. D-Lactaldehyde NAD+ oxidoreductase (glutathione-formylating), no gene assigned.
- H+ + Oxaloacetate => CO2 + Pyruvate in the cytosol. Oxaloacetate decarboxylase (EC 4.1.1.3), encoded by AAHT65_RS16970.
- Acetaldehyde + H+ + Nicotinamide adenine dinucleotide - reduced => Ethanol + Nicotinamide adenine dinucleotide in the cytosol. Alcohol dehydrogenase  reverse rxn  acetaldehyde   ethanol (EC 1.1.1.71), encoded by WP_088116560.1.
- Ethanol + Nicotinamide adenine dinucleotide <=> Acetaldehyde + H+ + Nicotinamide adenine dinucleotide - reduced in the cytosol. Alcohol dehydrogenase (ethanol) (EC 1.1.1.71), encoded by WP_088116560.1.